One subsystem of metaCycRxns (SysBioChalmers/RAVEN), a genome-scale metabolic model of an organism or community that the file does not name: 3 reactions.

1. RXN-9819
   indol + NADH + O2 + H+ → cis-indole-2,3-dihydrodiol + NAD

2. RXN-9818
   cis-indole-2,3-dihydrodiol → Indoxyl + H2O

3. rxn04131, EC 2.4.1.220
   UDP-glucose + Indoxyl → Indican + H+ + UDP

Subsystem: indican biosynthesis